Lactobacillus plantarum strain FlyG11.1.6 (Tjmoutinho/Lactobacillus): Methane metabolism
Organism: Lactiplantibacillus plantarum
3 reactions and 5 genes.
The model file names no subsystems; reactions are grouped by the subsystem or pathway that their identifiers have in BiGG, VMH, KEGG or MetaCyc, so a group may be only a fragment of its pathway.

1. ATP:D-fructose-6-phosphate 1-phosphotransferase, EC 2.7.1.11
   ATP + D-fructose-6-phosphate ⇌ ADP + H+ + D-fructose-1,6-bisphosphate  (cytosol)
   Genes: 1590_._613_._peg_._2528 or (1590_._613_._peg_._2888 or 1590_._613_._peg_._3438)

2. D-Fructose-1,6-bisphosphate 1-phosphohydrolase, EC 3.1.3.11
   H2O + D-fructose-1,6-bisphosphate → Phosphate + D-fructose-6-phosphate  (cytosol)
   Genes: 1590_._613_._peg_._1846

3. D-fructose-1,6-bisphosphate D-glyceraldehyde-3-phosphate-lyase (glycerone-phosphate-forming), EC 4.1.2.13
   D-fructose-1,6-bisphosphate ⇌ Glycerone-phosphate + Glyceraldehyde3-phosphate  (cytosol)
   Genes: 1590_._613_._peg_._1582